A KEGG organism pathway
Organism: Yersinia pestis Harbin 35 (biovar Medievalis) (Prokaryotes > Bacteria > Enterobacteria > Yersinia)
The steps and any description are KEGG's general ones. This genome's genes are matched to them by orthology.

## Reaction sequence 1
1. Sedoheptulose 7-phosphate <=> D-glycero-beta-D-manno-Heptose 7-phosphate (R05645, EC 5.3.1.28). Catalysed by D-sedoheptulose 7-phosphate isomerase: gmhA (YPC_3537).
2. D-glycero-beta-D-manno-Heptose 7-phosphate => D-glycero-beta-D-manno-Heptose 1,7-bisphosphate. ATP + D-glycero-beta-D-manno-Heptose 7-phosphate <=> ADP + D-glycero-beta-D-manno-Heptose 1,7-bisphosphate (R05646, EC 2.7.1.167). Catalysed by D-beta-D-heptose 7-phosphate kinase / D-beta-D-heptose 1-phosphate adenosyltransferase: rfaE (YPC_3922).
3. D-glycero-beta-D-manno-Heptose 1,7-bisphosphate => D-glycero-beta-D-manno-Heptose 1-phosphate. D-glycero-beta-D-manno-Heptose 1,7-bisphosphate + H2O <=> D-glycero-beta-D-manno-Heptose 1-phosphate + Orthophosphate (R05647, EC 3.1.3.82). Catalysed by D-glycero-D-manno-heptose 1,7-bisphosphate phosphatase: gmhB (YPC_1114).
4. D-glycero-beta-D-manno-Heptose 1-phosphate => ADP-D-glycero-beta-D-manno-heptose. ATP + D-glycero-beta-D-manno-Heptose 1-phosphate <=> Diphosphate + ADP-D-glycero-beta-D-manno-heptose (R05644, EC 2.7.7.70). Catalysed by D-beta-D-heptose 7-phosphate kinase / D-beta-D-heptose 1-phosphate adenosyltransferase: rfaE.
5. ADP-D-glycero-beta-D-manno-heptose <=> ADP-L-glycero-beta-D-manno-heptose (R05176, EC 5.1.3.20). Catalysed by ADP-L-glycero-D-manno-heptose 6-epimerase: rfaD (YPC_0218).

## Reaction sequence 2
1. D-Ribulose 5-phosphate => D-Arabinose 5-phosphate. D-Arabinose 5-phosphate <=> D-Ribulose 5-phosphate (R01530, EC 5.3.1.13). Catalysed by arabinose-5-phosphate isomerase: kdsD (YPC_4291).
2. D-Arabinose 5-phosphate => 3-Deoxy-D-manno-octulosonate 8-phosphate. 3-Deoxy-D-manno-octulosonate 8-phosphate + Orthophosphate <=> Phosphoenolpyruvate + D-Arabinose 5-phosphate + H2O (R03254, EC 2.5.1.55). Catalysed by 2-dehydro-3-deoxyphosphooctonate aldolase (KDO 8-P synthase): kdsA (YPC_2298).
3. 3-Deoxy-D-manno-octulosonate 8-phosphate => 3-Deoxy-D-manno-octulosonate. 3-Deoxy-D-manno-octulosonate 8-phosphate + H2O <=> 3-Deoxy-D-manno-octulosonate + Orthophosphate (R03350, EC 3.1.3.45). Catalysed by 3-deoxy-D-manno-octulosonate 8-phosphate phosphatase (KDO 8-P phosphatase): kdsC (YPC_4292).
4. 3-Deoxy-D-manno-octulosonate => CMP-3-deoxy-D-manno-octulosonate. CTP + 3-Deoxy-D-manno-octulosonate <=> Diphosphate + CMP-3-deoxy-D-manno-octulosonate (R03351, EC 2.7.7.38). Catalysed by 3-deoxy-manno-octulosonate cytidylyltransferase (CMP-KDO synthetase): kdsB (YPC_2769).

## Reaction sequence 3
1. D-Fructose 6-phosphate => D-Glucosamine 6-phosphate. L-Glutamine + D-Fructose 6-phosphate <=> L-Glutamate + D-Glucosamine 6-phosphate (R00768, EC 2.6.1.16). Catalysed by glutamine---fructose-6-phosphate transaminase (isomerizing): glmS (YPC_4642).
2. D-Glucosamine 6-phosphate => alpha-D-Glucosamine 1-phosphate. alpha-D-Glucosamine 1-phosphate <=> D-Glucosamine 6-phosphate (R02060, EC 5.4.2.10). Catalysed by phosphoglucosamine mutase: glmM (YPC_0565).
3. alpha-D-Glucosamine 1-phosphate => N-Acetyl-alpha-D-glucosamine 1-phosphate. Acetyl-CoA + alpha-D-Glucosamine 1-phosphate <=> CoA + N-Acetyl-alpha-D-glucosamine 1-phosphate (R05332, EC 2.3.1.157). Catalysed by bifunctional UDP-N-acetylglucosamine pyrophosphorylase / glucosamine-1-phosphate N-acetyltransferase: glmU (YPC_4643).
4. N-Acetyl-alpha-D-glucosamine 1-phosphate => UDP-N-acetyl-alpha-D-glucosamine. UTP + N-Acetyl-alpha-D-glucosamine 1-phosphate <=> Diphosphate + UDP-N-acetyl-alpha-D-glucosamine (R00416, EC 2.7.7.23). Catalysed by bifunctional UDP-N-acetylglucosamine pyrophosphorylase / glucosamine-1-phosphate N-acetyltransferase: glmU.

## Reaction sequence 4
1. D-Glucose 1-phosphate => dTDP-glucose. dTTP + D-Glucose 1-phosphate <=> Diphosphate + dTDP-glucose (R02328, EC 2.7.7.24). Catalysed by glucose-1-phosphate thymidylyltransferase: rffH (YPC_0361).
2. dTDP-glucose => dTDP-4-oxo-6-deoxy-D-glucose. dTDP-glucose <=> dTDP-4-oxo-6-deoxy-D-glucose + H2O (R06513, EC 4.2.1.46). Catalysed by dTDP-glucose 4,6-dehydratase: rffG (YPC_0360).
3. dTDP-4-oxo-6-deoxy-D-glucose => dTDP-4-amino-4,6-dideoxy-D-galactose. dTDP-4-amino-4,6-dideoxy-D-galactose + 2-Oxoglutarate <=> dTDP-4-oxo-6-deoxy-D-glucose + L-Glutamate (R04438, EC 2.6.1.59). Catalysed by dTDP-4-amino-4,6-dideoxygalactose transaminase: rffA (YPC_0363).
4. dTDP-4-amino-4,6-dideoxy-D-galactose => dTDP-4-acetamido-4,6-dideoxy-alpha-D-galactose. Acetyl-CoA + dTDP-4-amino-4,6-dideoxy-D-galactose <=> CoA + dTDP-4-acetamido-4,6-dideoxy-alpha-D-galactose (R10142, EC 2.3.1.210). Catalysed by dTDP-4-amino-4,6-dideoxy-D-galactose acyltransferase: rffC (YPC_0362).

## Reaction sequence 5
1. alpha-D-Glucose => alpha-D-Glucose 6-phosphate. ATP + alpha-D-Glucose <=> ADP + alpha-D-Glucose 6-phosphate (R01786, EC 2.7.1.2). Catalysed by glucokinase: glk (YPC_1418).
2. alpha-D-Glucose 6-phosphate => D-Glucose 1-phosphate. D-Glucose 1-phosphate <=> alpha-D-Glucose 6-phosphate (R00959, EC 5.4.2.2). Catalysed by phosphoglucomutase: pgm (YPC_3172).
3. D-Glucose 1-phosphate => UDP-glucose. UTP + D-Glucose 1-phosphate <=> Diphosphate + UDP-glucose (R00289, EC 2.7.7.9). Catalysed by UTP--glucose-1-phosphate uridylyltransferase: galF (YPC_2610), galU (YPC_2611).

## Reaction sequence 6
1. D-Fructose 6-phosphate <=> D-Mannose 6-phosphate. D-Mannose 6-phosphate <=> D-Fructose 6-phosphate (R00772, EC 5.3.1.8). Catalysed by mannose-6-phosphate isomerase: manA (YPC_1895).
2. D-Mannose 6-phosphate <=> D-Mannose 1-phosphate (R01818, EC 5.4.2.8). Catalysed by phosphomannomutase: manB2 (YPC_1649), manB (YPC_3379).
3. D-Mannose 1-phosphate => GDP-mannose. GTP + D-Mannose 1-phosphate <=> Diphosphate + GDP-mannose (R00885, EC 2.7.7.13). Catalysed by mannose-1-phosphate guanylyltransferase: manC (YPC_3381).

## Reaction sequence 7
1. alpha-D-Galactose => alpha-D-Galactose 1-phosphate. ATP + alpha-D-Galactose <=> ADP + alpha-D-Galactose 1-phosphate (R01092, EC 2.7.1.6). Catalysed by galactokinase: galK (YPC_1192).
2. alpha-D-Galactose 1-phosphate => UDP-alpha-D-galactose. UDP-glucose + alpha-D-Galactose 1-phosphate <=> D-Glucose 1-phosphate + UDP-alpha-D-galactose (R00955, EC 2.7.7.12). Catalysed by UDPglucose--hexose-1-phosphate uridylyltransferase: galT (YPC_1193).

## Reaction sequence 8
1. UDP-N-acetyl-alpha-D-glucosamine <=> UDP-N-acetyl-D-mannosamine (R00420, EC 5.1.3.14). Catalysed by UDP-N-acetylglucosamine 2-epimerase (non-hydrolysing): rffE (YPC_0358).
2. UDP-N-acetyl-D-mannosamine => UDP-N-acetyl-D-mannosaminouronate. UDP-N-acetyl-D-mannosamine + 2 NAD+ + H2O <=> UDP-N-acetyl-D-mannosaminouronate + 2 NADH + 2 H+ (R03317, EC 1.1.1.336). Catalysed by UDP-N-acetyl-D-mannosaminuronic acid dehydrogenase: rffD (YPC_0359).

## Reaction sequence 9 (genes listed for only part of it)
1. D-Glucose 1-phosphate => CDP-glucose. CTP + D-Glucose 1-phosphate <=> Diphosphate + CDP-glucose (R00956, EC 2.7.7.33). Catalysed by glucose-1-phosphate cytidylyltransferase: ddhA (YPC_3394).
2. CDP-glucose => CDP-4-dehydro-6-deoxy-D-glucose. CDP-glucose <=> CDP-4-dehydro-6-deoxy-D-glucose + H2O (R02426, EC 4.2.1.45). Catalysed by CDP-glucose 4,6-dehydratase: YPC_3393.
3. CDP-4-dehydro-6-deoxy-D-glucose => CDP-4-dehydro-3,6-dideoxy-D-glucose. CDP-4-dehydro-3,6-dideoxy-D-glucose + NAD+ + H2O <=> CDP-4-dehydro-6-deoxy-D-glucose + NADH + H+ (R03391, EC 1.17.1.1). Catalysed by CDP-4-dehydro-6-deoxyglucose reductase, E3: YPC_3395; CDP-4-dehydro-6-deoxyglucose reductase, E1: ddhC (YPC_3392). Alternatively: CDP-4-dehydro-3,6-dideoxy-D-glucose + NADP+ + H2O <=> CDP-4-dehydro-6-deoxy-D-glucose + NADPH + H+ (R03392, EC 1.17.1.1). Catalysed by CDP-4-dehydro-6-deoxyglucose reductase, E3: YPC_3395; CDP-4-dehydro-6-deoxyglucose reductase, E1: ddhC.
4. CDP-4-dehydro-3,6-dideoxy-D-glucose => CDP-3,6-dideoxy-D-glucose. CDP-3,6-dideoxy-D-glucose + NADP+ <=> CDP-4-dehydro-3,6-dideoxy-D-glucose + NADPH + H+ (R04265, EC 1.1.1.342). Catalysed by CDP-paratose synthetase: prt (YPC_3391).
5. CDP-3,6-dideoxy-D-glucose => CDP-3,6-dideoxy-D-mannose. Reaction R04266. No gene is listed for this step.

## Reaction sequence 10 (genes listed for only part of it)
1. UDP-glucose => UDP-glucuronate. Reaction R00286. No gene is listed for this step.
2. UDP-glucuronate => UDP-L-Ara4O. UDP-glucuronate + NAD+ <=> UDP-L-Ara4O + CO2 + NADH + H+ (R07658, EC 1.1.1.305). Catalysed by UDP-4-amino-4-deoxy-L-arabinose formyltransferase / UDP-glucuronic acid dehydrogenase (UDP-4-keto-hexauronic acid decarboxylating): YPC_2055.
3. UDP-L-Ara4O => UDP-L-Ara4N. UDP-L-Ara4O + L-Glutamate <=> UDP-L-Ara4N + 2-Oxoglutarate (R07659, EC 2.6.1.87). Catalysed by UDP-4-amino-4-deoxy-L-arabinose-oxoglutarate aminotransferase: arnB (YPC_2057).
4. UDP-L-Ara4N => UDP-L-Ara4FN. 10-Formyltetrahydrofolate + UDP-L-Ara4N <=> Tetrahydrofolate + UDP-L-Ara4FN (R07660, EC 2.1.2.13). Catalysed by UDP-4-amino-4-deoxy-L-arabinose formyltransferase / UDP-glucuronic acid dehydrogenase (UDP-4-keto-hexauronic acid decarboxylating): YPC_2055.
5. UDP-L-Ara4FN => Undecaprenyl phosphate alpha-L-Ara4FN. UDP-L-Ara4FN + di-trans,poly-cis-Undecaprenyl phosphate <=> Undecaprenyl phosphate alpha-L-Ara4FN + UDP (R07661, EC 2.4.2.53). Catalysed by undecaprenyl-phosphate 4-deoxy-4-formamido-L-arabinose transferase: arnC (YPC_2056).
6. Undecaprenyl phosphate alpha-L-Ara4FN => Undecaprenyl phosphate alpha-L-Ara4N. Undecaprenyl phosphate alpha-L-Ara4FN + H2O <=> Undecaprenyl phosphate alpha-L-Ara4N + Formate (R07662, EC 3.5.1.-). Catalysed by undecaprenyl phosphate-alpha-L-ara4FN deformylase: yfbH (YPC_2054).

## Reaction sequence 11 (genes listed for only part of it)
1. Sedoheptulose 7-phosphate <=> D-glycero-alpha-D-manno-Heptose 7-phosphate (R09769, EC 5.3.1.28). Catalysed by D-sedoheptulose 7-phosphate isomerase: gmhA.
2. D-glycero-alpha-D-manno-Heptose 7-phosphate => D-glycero-alpha-D-manno-Heptose 1,7-bisphosphate. Reaction R09770. No gene is listed for this step.
3. D-glycero-alpha-D-manno-Heptose 1,7-bisphosphate => D-glycero-alpha-D-manno-Heptose 1-phosphate. D-glycero-alpha-D-manno-Heptose 1,7-bisphosphate + H2O <=> D-glycero-alpha-D-manno-Heptose 1-phosphate + Orthophosphate (R09771, EC 3.1.3.83). Catalysed by D-glycero-D-manno-heptose 1,7-bisphosphate phosphatase: gmhB.
4. D-glycero-alpha-D-manno-Heptose 1-phosphate => GDP-D-glycero-alpha-D-manno-heptose. Reaction R09772. No gene is listed for this step.

## Further reactions
- UDP-N-acetyl-alpha-D-glucosamine => UDP-N-acetyl-3-(1-carboxyvinyl)-D-glucosamine. Phosphoenolpyruvate + UDP-N-acetyl-alpha-D-glucosamine <=> UDP-N-acetyl-3-(1-carboxyvinyl)-D-glucosamine + Orthophosphate (R00660, EC 2.5.1.7). Catalysed by UDP-N-acetylglucosamine 1-carboxyvinyltransferase: murA (YPC_4283).
- 1,6-Anhydro-N-acetyl-beta-muramate => N-Acetylmuramic acid 6-phosphate. ATP + 1,6-Anhydro-N-acetyl-beta-muramate + H2O <=> ADP + N-Acetylmuramic acid 6-phosphate (R12755, EC 2.7.1.170). Catalysed by anhydro-N-acetylmuramic acid kinase: anmK (YPC_2002).
- N-Acetyl-D-glucosamine => N-Acetyl-D-glucosamine 6-phosphate. ATP + N-Acetyl-D-glucosamine <=> ADP + N-Acetyl-D-glucosamine 6-phosphate (R01201, EC 2.7.1.59). Catalysed by N-acetylglucosamine kinase: YPC_1729.
- GDP-4-dehydro-6-deoxy-D-mannose => GDP-L-fucose. GDP-L-fucose + NADP+ <=> GDP-4-dehydro-6-deoxy-D-mannose + NADPH + H+ (R05692, EC 1.1.1.271). Catalysed by GDP-L-fucose synthase: GDP-L-fucose synthetase (YPC_3382).
- UDP-glucose <=> UDP-alpha-D-galactose (R00291, EC 5.1.3.2). Catalysed by UDP-glucose 4-epimerase: galE (YPC_1194).
- D-Glucose 1-phosphate => ADP-glucose. ATP + D-Glucose 1-phosphate <=> Diphosphate + ADP-glucose (R00948, EC 2.7.7.27). Catalysed by glucose-1-phosphate adenylyltransferase: YPC_4439.
- alpha-D-Glucose 6-phosphate <=> D-Fructose 6-phosphate (R13199, EC 5.3.1.9). Catalysed by glucose-6-phosphate isomerase: pgi (YPC_0033).
- D-Fructose => D-Fructose 6-phosphate. ATP + D-Fructose <=> ADP + D-Fructose 6-phosphate (R00760, EC 2.7.1.4). Catalysed by fructokinase: mak (YPC_3495).

The pathway described above: Biosynthesis of nucleotide sugars - Yersinia pestis Harbin 35 (biovar Medievalis)
KEGG pathway yph01250
Class: Pathway map

## Modules complete in this genome
- CMP-KDO biosynthesis, ribulose-5P => CMP-KDO (M00063)
- ADP-LDmanHep biosynthesis, sedoheptulose-7P => ADP-LDmanHep (M00064)
- UDP-Glc biosynthesis, Glc => UDP-Glc (M00549)
- UDP-Gal biosynthesis, Gal => UDP-Gal (M00554)
- UDP-GlcNAc biosynthesis, prokaryotes, Fru-6P => UDP-GlcNAc (M00909)
- UDP-ManNAcA biosynthesis, UDP-GlcNAc => UDP-ManNAcA (M01014)
- dTDP-D-Fuc4NAc biosynthesis, Glc-1P => dTDP-D-Fuc4NAc (M01025)
- GDP-Man biosynthesis, Fru-6P => GDP-Man (M01000)
